One subsystem of Shewanella_oneidensis_MR-1_SEED_model (yw595/SEED), a genome-scale metabolic model of Shewanella oneidensis: 20 reactions and 18 genes.
The model file names no subsystems; reactions are grouped by the subsystem or pathway that their identifiers have in BiGG, VMH, KEGG or MetaCyc, so a group may be only a fragment of its pathway.

- 4 H2O + 4 ATP + 4 L-Glutamine + Adenosyl cobyrinate diamide → 4 ADP + 4 Phosphate + 4 L-Glutamate + 4 H+ + Adenosylcobyric acid in the cytosol. adenosylcobyric acid synthase (glutamine-hydrolysing) (EC 6.3.5.10), encoded by peg.938.
- ATP + L-Glutamate + H+ + tRNA-Glu → PPi + AMP + L-Glutamyl-tRNA-Glu in the cytosol. L-Glutamate:tRNA(Glu) ligase (AMP-forming) (EC 6.1.1.24), encoded by peg.2821.
- NADPH + H+ + L-Glutamyl-tRNA-Glu → NADP + L-Glutamate1-semialdehyde + tRNA-Glu in the cytosol. L-glutamate-semialdehyde: NADP+ (EC 1.2.1.70), encoded by peg.3447.
- L-Glutamate1-semialdehyde → 5-Aminolevulinate in the cytosol. (S)-4-Amino-5-oxopentanoate 4,5-aminomutase (EC 5.4.3.8), encoded by peg.1169.
- 2 5-Aminolevulinate → 2 H2O + H+ + Porphobilinogen in the cytosol. 5-Aminolevulinate hydro-lyase(adding 5-aminolevulinate and (EC 4.2.1.24), encoded by peg.3768orpeg.2306.
- H2O + 4 Porphobilinogen → 4 NH3 + Hydroxymethylbilane in the cytosol. Porphobilinogen ammonia-lyase (polymerizing) (EC 4.3.1.8), encoded by peg.3867.
- Hydroxymethylbilane → H2O + UroporphyrinogenIII in the cytosol. Hydroxymethylbilane hydro-lyase(cyclizing) (EC 4.2.1.75), encoded by peg.3868.
- 2 S-Adenosyl-L-methionine + UroporphyrinogenIII → 2 S-Adenosyl-homocysteine + 2 H+ + Precorrin 2 in the cytosol. S-Adenosyl-L-methionine:uroporphyrin-III C-methyltransferase (EC 2.1.1.107), encoded by peg.3869orpeg.3353.
- NAD + Precorrin 2 → NADH + H+ + Sirohydrochlorin in the cytosol. S-Adenosyl-L-methionine:uroporphyrin-III C-methyltransferase (EC 1.3.1.76), encoded by peg.2800.
- Sirohydrochlorin + Fe2+ → 2 H+ + Siroheme in the cytosol. S-Adenosyl-L-methionine:uroporphyrin-III C-methyltransferase (EC 4.99.1.4), encoded by peg.2800.
- 4 H+ + UroporphyrinogenIII → 4 CO2 + CoproporphyrinogenIII in the cytosol. Uroporphyrinogen-III carboxy-lyase (EC 4.1.1.37), encoded by peg.399.
- O2 + 2 H+ + CoproporphyrinogenIII → 2 H2O + 2 CO2 + ProtoporphyrinogenIX in the cytosol. Coproporphyrinogen:oxygen oxidoreductase(decarboxylating) (EC 1.3.3.3), encoded by peg.38.
- 1-Aminopropan-2-ol + Adenosylcobyric acid → H2O + Adenosyl cobinamide in the cytosol. adenosylcobinamide amidohydrolase (EC 3.5.1.90), encoded by peg.1188.
- ATP + Adenosyl cobinamide → ADP + H+ + Adenosyl cobinamide phosphate in the cytosol. Adenosyl cobinamide kinase (EC 2.7.1.156), encoded by peg.937.
- GTP + H+ + Adenosyl cobinamide phosphate → PPi + Adenosylcobinamide-GDP in the cytosol. Adenosyl cobinamide phosphate guanyltransferase (EC 2.7.7.62), encoded by peg.937.
- alpha-Ribazole + Adenosylcobinamide-GDP → GMP + Calomide in the cytosol. Adenosylcobalamin 5'-phosphate synthase (EC 2.7.8.26), encoded by peg.936.
- Protoporphyrin + Fe2+ → Heme + 2 H+ in the cytosol. Protoporphyrin ferro-lyase (EC 4.99.1.1), encoded by peg.3022orpeg.1813.
- H2O + Heme + Farnesyldiphosphate → PPi + hemeO in the cytosol. Heme O synthase (EC 2.5.1.-), encoded by peg.4132.
- Nicotinate ribonucleotide + Dimethylbenzimidazole → H+ + Niacin + alpha-Ribazole 5'-phosphate in the cytosol. Nicotinate-nucleotide:dimethylbenzimidazole (EC 2.4.2.21), encoded by peg.935.
- H2O + alpha-Ribazole 5'-phosphate → Phosphate + H+ + alpha-Ribazole in the cytosol. alpha-ribazole 5-phosphate phosphatase (EC 3.1.3.73), encoded by peg.932.

Subsystem: Porphyrin and chlorophyll metabolism